Fatty acid biosynthesis in Candidatus Gastranaerophilales bacterium HUM_7
Subsystem of 1916228.0 (lanl/friendlyNets), a genome-scale metabolic model of Candidatus Gastranaerophilales bacterium HUM_7. It holds 32 reactions and 16 genes.
The model file names no subsystems; reactions are grouped by the subsystem or pathway that their identifiers have in BiGG, VMH, KEGG or MetaCyc, so a group may be only a fragment of its pathway.

1. (3R)-3-Hydroxybutanoyl-[acyl-carrier-protein] hydro-lyase (rxn05334_c0), EC 2.3.1.85, 2.3.1.86, 4.2.1.58
   (R)-3-Hydroxyoctanoyl-[acyl-carrier protein] <-> (2E)-Octenoyl-[acp] + H2O  (cytosol)
   Genes: DAA92497.1

2. Octanoyl-[acyl-carrier protein]:malonyl-CoA C-acyltransferase(decarboxylating, oxoacyl- and enoyl-reducing) (rxn05325_c0), EC 1.3.1.9, 2.3.1.86
   NADH + H+ + (2E)-Octenoyl-[acp] -> Octanoyl-ACP + NAD  (cytosol)
   Genes: DAA91829.1

3. Octanoyl-[acyl-carrier protein]:malonyl-[acyl-carrier-protein] C-acyltransferase (decarboxylating) (rxn05343_c0), EC 2.3.1.179, 2.3.1.180, 2.3.1.41
   Octanoyl-ACP + Malonyl-acyl-carrierprotein- -> CO2 + 3-oxodecanoyl-acp + ACP  (cytosol)
   Genes: DAA92029.1 or DAA91257.1

4. (3R)-3-Hydroxydecanoyl-[acyl-carrier-protein]:NADP+ oxidoreductase (rxn05338_c0), EC 1.1.1.100, 2.3.1.85, 2.3.1.86
   (R)-3-Hydroxydecanoyl-[acyl-carrier protein] + NADP <-> 3-oxodecanoyl-acp + NADPH + H+  (cytosol)
   Genes: DAA92027.1 or DAA91259.1

5. [Acyl-carrier-protein] acetyltransferase (rxn05458_c0)
   hexadecanoyl-acp + CoA + H+ <-> Palmitoyl-CoA + ACP  (cytosol)
   Genes: DAA92026.1

6. Malonyl-CoA:[acyl-carrier-protein] S-malonyltransferase (rxn05465_c0), EC 2.3.1.39, 2.3.1.85, 2.3.1.86
   H+ + Malonyl-CoA + ACP <-> CoA + Malonyl-acyl-carrierprotein-  (cytosol)
   Genes: DAA92026.1 or DAA92028.1 or DAA91254.1 or DAA91253.1

7. butyryl-[acyl-carrier protein]:malonyl-[acyl-carrier-protein] C-acyltransferase (decarboxylating) (rxn05346_c0), EC 2.3.1.179, 2.3.1.180, 2.3.1.41
   Butyryl-ACP + Malonyl-acyl-carrierprotein- -> 3-Oxohexanoyl-[acp] + CO2 + ACP  (cytosol)
   Genes: DAA91260.1 or DAA92029.1 or DAA91257.1

8. (3R)-3-Hydroxyhexanoyl-[acyl-carrier-protein]:NADP+ oxidoreductase (rxn05337_c0), EC 1.1.1.100, 2.3.1.85, 2.3.1.86
   D-3-Hydroxyhexanoyl-[acp] + NADP <-> NADPH + 3-Oxohexanoyl-[acp]  (cytosol)
   Genes: DAA92027.1 or DAA91259.1

9. acetyl-CoA:[acyl-carrier-protein] S-acetyltransferase (rxn05349_c0), EC 2.3.1.179, 2.3.1.180, 2.3.1.38
   Acetyl-CoA + ACP <-> CoA + Acetyl-ACP  (cytosol)
   Genes: DAA92028.1 or DAA91254.1 or DAA91253.1

10. Acyl-[acyl-carrier-protein]:malonyl-[acyl-carrier-protein] C-acyltransferase (decarboxylating) (rxn05347_c0), EC 2.3.1.179, 2.3.1.180, 2.3.1.41
   Acetyl-ACP + Malonyl-acyl-carrierprotein- -> CO2 + Acetoacetyl-ACP + ACP  (cytosol)
   Genes: DAA91260.1 or DAA92029.1 or DAA91257.1

11. (3R)-3-Hydroxybutanoyl-[acyl-carrier protein]:NADP+ oxidoreductase (rxn05339_c0), EC 1.1.1.100, 2.3.1.85, 2.3.1.86
   NADP + (R)-3-Hydroxybutanoyl-[acyl-carrier protein] <-> NADPH + Acetoacetyl-ACP  (cytosol)
   Genes: DAA92027.1 or DAA91259.1

12. hexanoyl-[acyl-carrier protein]:malonyl-[acyl-carrier-protein] C-acyltransferase (decarboxylating) (rxn05350_c0), EC 2.3.1.179, 2.3.1.180, 2.3.1.41
   Hexanoyl-ACP + H+ + Malonyl-acyl-carrierprotein- -> 3-oxooctanoyl-acp + CO2 + ACP  (cytosol)
   Genes: DAA91260.1 or DAA92029.1 or DAA91257.1

13. (3R)-3-Hydroxyoctanoyl-[acyl-carrier-protein]:NADP+ oxidoreductase (rxn05341_c0), EC 1.1.1.100, 2.3.1.85, 2.3.1.86
   NADP + (R)-3-Hydroxyoctanoyl-[acyl-carrier protein] <-> NADPH + H+ + 3-oxooctanoyl-acp  (cytosol)
   Genes: DAA92027.1 or DAA91259.1

14. FabH (rxn08766_c0), EC 2.3.1.180
   Acetyl-CoA + Malonyl-acyl-carrierprotein- -> Acetoacetyl-ACP + CoA + CO2  (cytosol)
   Genes: DAA92023.1

15. Decanoyl-[acyl-carrier protein]:malonyl-[acyl-carrier-protein] C-acyltransferase (decarboxylating) (rxn05348_c0), EC 2.3.1.179, 2.3.1.180, 2.3.1.41
   Decanoyl-ACP + Malonyl-acyl-carrierprotein- -> 3-oxododecanoyl-acp + CO2 + ACP  (cytosol)
   Genes: DAA92029.1 or DAA91257.1

16. (3R)-3-Hydroxydodecanoyl-[acyl-carrier-protein]:NADP+ oxidoreductase (rxn05340_c0), EC 1.1.1.100, 2.3.1.85, 2.3.1.86
   D-3-Hydroxydodecanoyl-[acp] + NADP <-> NADPH + 3-oxododecanoyl-acp  (cytosol)
   Genes: DAA92027.1

17. dodecanoyl-[acyl-carrier-protein]:malonyl-[acyl-carrier-protein] C-acyltransferase (decarboxylating) (rxn05345_c0), EC 2.3.1.179, 2.3.1.180, 2.3.1.41
   Dodecanoyl-ACP + Malonyl-acyl-carrierprotein- -> 3-oxotetradecanoyl-acp + CO2 + ACP  (cytosol)
   Genes: DAA92029.1 or DAA91257.1

18. (3R)-3-Hydroxytetradecanoyl-[acyl-carrier-protein]:NADP+ oxidoreductase (rxn05342_c0), EC 1.1.1.100, 2.3.1.85, 2.3.1.86
   NADP + HMA <-> NADPH + 3-oxotetradecanoyl-acp  (cytosol)
   Genes: DAA92027.1

19. Tetradecanoyl-[acyl-carrier protein]:malonyl-[acyl-carrier-protein] C-acyltransferase (decarboxylating) (rxn05344_c0), EC 2.3.1.179, 2.3.1.180, 2.3.1.41
   Myristoyl-ACP + Malonyl-acyl-carrierprotein- -> CO2 + 3-oxohexadecanoyl-acp + ACP  (cytosol)
   Genes: DAA91260.1 or DAA92029.1 or DAA91257.1

20. (3R)-3-Hydroxypalmitoyl-[acyl-carrier-protein]:NADP+ oxidoreductase (rxn05336_c0), EC 1.1.1.100, 2.3.1.85, 2.3.1.86
   R-3-hydroxypalmitoyl-acyl-carrierprotein- + NADP <-> 3-oxohexadecanoyl-acp + NADPH  (cytosol)
   Genes: DAA92027.1 or DAA91259.1

21. (3R)-3-Hydroxybutanoyl-[acyl-carrier-protein] hydro-lyase (rxn05329_c0), EC 4.2.1.58
   (R)-3-Hydroxybutanoyl-[acyl-carrier protein] <-> But-2-enoyl-[acyl-carrier protein] + H2O  (cytosol)
   Genes: DAA92497.1

22. Butyryl-[acyl-carrier protein]:malonyl-CoA C-acyltransferase(decarboxylating, oxoacyl- and enoyl-reducing) (rxn05322_c0), EC 1.3.1.9, 2.3.1.86
   NADH + 2 H+ + But-2-enoyl-[acyl-carrier protein] -> NAD + Butyryl-ACP  (cytosol)
   Genes: DAA91829.1

23. Decanoyl-[acyl-carrier protein]:malonyl-CoA C-acyltransferase(decarboxylating, oxoacyl- and enoyl-reducing) (rxn05327_c0), EC 1.3.1.9, 2.3.1.86
   (2E)-Decenoyl-[acp] + NADH + 2 H+ -> NAD + Decanoyl-ACP  (cytosol)
   Genes: DAA91829.1

24. (3R)-3-Hydroxybutanoyl-[acyl-carrier-protein] hydro-lyase (rxn05330_c0), EC 2.3.1.85, 2.3.1.86, 4.2.1.58
   D-3-Hydroxyhexanoyl-[acp] <-> (2E)-Hexenoyl-[acp] + H2O  (cytosol)
   Genes: DAA92497.1

25. Hexanoyl-[acyl-carrier protein]:malonyl-CoA C-acyltransferase(decarboxylating, oxoacyl- and enoyl-reducing) (rxn05326_c0), EC 1.3.1.9, 2.3.1.86
   NADH + H+ + (2E)-Hexenoyl-[acp] -> NAD + Hexanoyl-ACP  (cytosol)
   Genes: DAA91829.1

26. Palmitate:CoA ligase (AMP-forming) (rxn00947_c0), EC 6.2.1.3
   Palmitate + ATP + CoA -> PPi + AMP + H+ + Palmitoyl-CoA  (cytosol)
   Genes: DAA92657.1 or DAA93062.1

27. (3R)-3-Hydroxybutanoyl-[acyl-carrier-protein] hydro-lyase (rxn05331_c0), EC 2.3.1.85, 2.3.1.86, 4.2.1.58
   D-3-Hydroxydodecanoyl-[acp] <-> H2O + (2E)-Dodecenoyl-[acp]  (cytosol)
   Genes: DAA92497.1

28. Dodecanoyl-[acyl-carrier protein]:malonyl-CoA C-acyltransferase(decarboxylating, oxoacyl- and enoyl-reducing) (rxn05324_c0), EC 1.3.1.9, 2.3.1.86
   (2E)-Dodecenoyl-[acp] + NADH + 2 H+ -> Dodecanoyl-ACP + NAD  (cytosol)
   Genes: DAA91829.1

29. Acetyl-CoA:carbon-dioxide ligase (ADP-forming) (rxn00533_c0), EC 6.4.1.2
   ATP + Acetyl-CoA + H2CO3 -> ADP + Phosphate + H+ + Malonyl-CoA  (cytosol)
   Genes: DAA96149.1 or DAA96150.1

30. Tetradecanoyl-[acyl-carrier protein]:malonyl-CoA C-acyltransferase(decarboxylating, oxoacyl- and enoyl-reducing) (rxn05323_c0), EC 1.3.1.9, 2.3.1.86
   (2E)-Tetradecenoyl-[acp] + NADH + 2 H+ -> NAD + Myristoyl-ACP  (cytosol)
   Genes: DAA91829.1

31. (3R)-3-Hydroxypalmitoyl-[acyl-carrier-protein] hydro-lyase (rxn05332_c0), EC 2.3.1.85, 2.3.1.86, 4.2.1.61
   R-3-hydroxypalmitoyl-acyl-carrierprotein- <-> H2O + (2E)-Hexadecenoyl-[acp]  (cytosol)
   Genes: DAA92497.1

32. Hexadecanoyl-[acyl-carrier protein]:malonyl-CoA C-acyltransferase(decarboxylating, oxoacyl- and enoyl-reducing) (rxn05328_c0), EC 1.3.1.9, 2.3.1.86
   (2E)-Hexadecenoyl-[acp] + NADH + H+ -> NAD + hexadecanoyl-acp  (cytosol)
   Genes: DAA91829.1

Genes: DAA92497.1, DAA91260.1, DAA92029.1, DAA91257.1, DAA91829.1, DAA92023.1, DAA92026.1, DAA92027.1, DAA91259.1, DAA92028.1, DAA91254.1, DAA91253.1, DAA92657.1, DAA93062.1, DAA96149.1, DAA96150.1